Plant polysaccharide degradation in Bifidobacterium catenulatum DSM 16992
Subsystem of AGORA2 Bifidobacterium catenulatum DSM 16992, a genome-scale metabolic model of Bifidobacterium catenulatum DSM 16992, version 2.01. It holds 6 reactions and 9 genes.

- Arabinotriose + 2 H2O -> 3 L-arabinose in the extracellular space. arabinotriose arabinosidase (EC 3.2.1.55), encoded by 566552.4.peg.1513 or 566552.4.peg.287 or 566552.4.peg.943. MetaNetX MNXR80461.
- H2O + Stachyose <-> D-Galactose + Raffinose in the cytosol. a-galactosidase (stachyose) (EC 3.2.1.22), encoded by 566552.4.peg.1541 or 566552.4.peg.197 or 566552.4.peg.975. MetaNetX MNXR35877.
- H2O + Raffinose -> D-Galactose + Sucrose in the cytosol. Raffinose galactohydrolase (EC 3.2.1.22), encoded by 566552.4.peg.1541 or 566552.4.peg.197 or 566552.4.peg.975. MetaNetX MNXR32322.
- H2O + Sucrose -> D-Fructose + D-glucose in the cytosol. sucrose hydrolyzing enzyme (EC 3.2.1.26), encoded by 566552.4.peg.136. MetaNetX MNXR93687.
- H2O + Raffinose -> D-Fructose + Melibiose in the cytosol. raffinose hydrolyzing enzyme (EC 3.2.1.26), encoded by 566552.4.peg.1278 and 566552.4.peg.342. MetaNetX MNXR84097.
- H2O + Melibiose -> D-Galactose + D-glucose in the cytosol. a-galactosidase (melibiose) (EC 3.2.1.22), encoded by 566552.4.peg.1541 or 566552.4.peg.197 or 566552.4.peg.975. MetaNetX MNXR93706.